Histidine metabolism in Thermanaerovibrio acidaminovorans DSM 6589
Subsystem of KBase model GCF_000024905.1, a genome-scale metabolic model of Thermanaerovibrio acidaminovorans DSM 6589. It holds 15 reactions and 15 genes.
The model file names no subsystems; reactions are grouped by the subsystem or pathway that their identifiers have in BiGG, VMH, KEGG or MetaCyc, so a group may be only a fragment of its pathway.

reaction | equation | compartment | EC | gene rule | PMID
rxn02320_c0: 5-Amino-2-oxopentanoate:2-oxoglutarate aminotransferase | 2-Oxoglutarate + L-histidinol-phosphate <=> L-Glutamate + imidazole acetol-phosphate | cytosol | 2.6.1.9 | Taci_0230 | -
rxn01639_c0: N-Formimino-L-glutamate formiminohydrolase | L-Glutamate + Formamide => H2O + N-Formimino-L-glutamate | cytosol | 3.5.3.8 | Taci_0232 | -
rxn01641_c0: 5-Formiminotetrahydrofolate:L-glutamate N-formiminotransferase | L-Glutamate + 5-Formiminotetrahydrofolate <=> Tetrahydrofolate + N-Formimino-L-glutamate | cytosol | 2.1.2.5 | Taci_0915 | -
rxn00789_c0: 1-(5-phospho-D-ribosyl)-ATP:diphosphate phospho-alpha-D-ribosyl-transferase | ATP + PRPP => PPi + H+ + Phosphoribosyl-ATP | cytosol | 2.4.2.17 | Taci_0227 or Taci_0228 | -
rxn02834_c0: Phosphoribosyl-ATP pyrophosphohydrolase | H2O + Phosphoribosyl-ATP => PPi + 2 H+ + Phosphoribosyl-AMP | cytosol | 3.6.1.31 | Taci_0222 | -
rxn02835_c0: 1-(5-phospho-D-ribosyl)-AMP 1,6-hydrolase | H2O + Phosphoribosyl-AMP <=> phosphoribosylformiminoaicar-phosphate | cytosol | 3.5.4.19 | Taci_0222 | -
rxn03175_c0: N-(5'-Phospho-D-ribosylformimino)-5-amino-1- (5''-phospho-D-ribosyl)-4-imidazolecarboxamide ketol-isomerase | H+ + phosphoribosylformiminoaicar-phosphate <=> phosphoribulosylformimino-AICAR-phosphate | cytosol | 5.3.1.16 | Taci_0224 | -
rxn03135_c0: Imidazole-glycerol-3-phosphate synthase | L-Glutamine + phosphoribulosylformimino-AICAR-phosphate => L-Glutamate + 2 H+ + D-erythro-imidazol-glycerol-phosphate + AICAR | cytosol | 2.4.2.-, 4.1.3.-, 4.3.2.10 | Taci_0223 and Taci_0225 | -
rxn02473_c0: D-erythro-1-(Imidazol-4-yl)glycerol 3-phosphate hydro-lyase | D-erythro-imidazol-glycerol-phosphate => H2O + imidazole acetol-phosphate | cytosol | 4.2.1.19 | Taci_0226 | -
rxn02160_c0: L-Histidinol-phosphate phosphohydrolase | H2O + L-histidinol-phosphate => Phosphate + L-Histidinol | cytosol | 3.1.3.15 | Taci_1706 | -
rxn02159_c0: L-Histidinol:NAD+ oxidoreductase | NAD + L-Histidinol <=> NADH + H+ + L-Histidinal | cytosol | 1.1.1.23 | Taci_0033 | -
rxn00863_c0: L-Histidinal:NAD+ oxidoreductase | H2O + NAD + L-Histidinal => NADH + 2 H+ + L-Histidine | cytosol | 1.1.1.23 | Taci_0033 | -
rxn00867_c0: L-histidine ammonia-lyase (urocanate-forming) | L-Histidine => NH3 + Urocanate | cytosol | 4.3.1.3 | Taci_0916 | -
rxn02085_c0: 4,5-Dihydro-4-oxo-5-imidazolepropanoate hydro-lyase | H+ + 4-Imidazolone-5-propanoate <=> H2O + Urocanate | cytosol | 4.2.1.49 | Taci_0604 | -
rxn01642_c0: 4-imidazolone-5-propanoate amidohydrolase | H2O + H+ + 4-Imidazolone-5-propanoate => N-Formimino-L-glutamate | cytosol | 3.5.2.7 | Taci_0914 | -

Genes: Taci_0230, Taci_0916, Taci_0227, Taci_0228, Taci_1706, Taci_0033, Taci_0222, Taci_0224, Taci_0914, Taci_0223, Taci_0225, Taci_0232, Taci_0604, Taci_0226, Taci_0915